Generated by homology with MetaCyc database (JunGeng/Microbiota-D3): superpathway of 5-aminoimidazole ribonucleotide biosynthesis
Organism: Roseburia inulinivorans DSM 16841
3 reactions and 4 genes.

- 5-phospho-beta-D-ribosylamine + ATP + glycine -> N1-(5-phospho-beta-D-ribosyl)glycinamide + ADP + H+ + phosphate in the system. phosphoribosylaminemdashglycine ligase;phosphoribosylglycinamidine synthetase;phosphoribosylglycinamide ligase (EC 6.3.4.13), encoded by purN [WP_007886299.1] or purD [WP_007886302.1].
- 2-(formamido)-N1-(5-phospho-beta-D-ribosyl)acetamidine + ATP -> 5-amino-1-(5-phospho-beta-D-ribosyl)imidazole + ADP + H+ + phosphate in the system. phosphoribosylformylglycinamidine cyclo-ligase;phosphoribosylformylglycinamide cyclo-ligase;phosphoribosylaminoimidazole synthetase (EC 6.3.3.1), encoded by purM [WP_007886297.1] or purN [WP_007886299.1].
- 5-phospho-beta-D-ribosylamine + L-glutamate + diphosphate <-> L-glutamine + 5-phospho-alpha-D-ribose 1-diphosphate + H2O in the system. amidophosphoribosyltransferase;phosphoribosylpyrophosphate amidotransferase (EC 2.4.2.14), encoded by purF [WP_007888241.1].

Genes: purN, purD, purM, purF